Limosilactobacillus_mucosae_MAG_01_testmultiplegenomes (TheMEMOLab/SalmonMicrobialGenomeAtlas_SMGA): Glycolysis/gluconeogenesis
Organism: Limosilactobacillus mucosae
16 reactions and 12 genes.

- Ethanol + NAD+ ⇌ Acetaldehyde + H+ + NADH in the cytosol. alcohol dehydrogenase (ethanol) (EC 1.1.1.1, 1.1.1.71), encoded by Limosilactobacillus_mucosae_MAG_01__testmultiplegenomes.RAST.CDS.55.
- D-Glycerate 2-phosphate ⇌ H2O + Phosphoenolpyruvate in the cytosol. Enolase (EC 4.2.1.11), encoded by Limosilactobacillus_mucosae_MAG_01__testmultiplegenomes.RAST.CDS.689.
- ADP + H+ + Phosphoenolpyruvate → ATP + Pyruvate in the cytosol. Pyruvate Kinase (EC 2.7.1.40), no gene assigned.
- L-lactate + NAD+ ⇌ H+ + NADH + Pyruvate in the cytosol. L-Lactate Dehydrogenase (EC 1.1.1.27), encoded by Limosilactobacillus_mucosae_MAG_01__testmultiplegenomes.RAST.CDS.159 or Limosilactobacillus_mucosae_MAG_01__testmultiplegenomes.RAST.CDS.504.
- ATP + D-glucose → ADP + D-Glucose 6-phosphate + H+ in the cytosol. Hexokinase (D-Glucose:ATP) (EC 2.7.1.1, 2.7.1.2), encoded by Limosilactobacillus_mucosae_MAG_01__testmultiplegenomes.RAST.CDS.650.
- D-Glucose 6-phosphate ⇌ D-Fructose 6-phosphate in the cytosol. Glucose-6-Phosphate Isomerase (EC 5.3.1.9), encoded by Limosilactobacillus_mucosae_MAG_01__testmultiplegenomes.RAST.CDS.577.
- beta-D-glucose 6-phosphate ⇌ D-Fructose 6-phosphate in the cytosol. beta-D-Glucose 6-phosphate ketol-isomerase (EC 5.3.1.9), encoded by Limosilactobacillus_mucosae_MAG_01__testmultiplegenomes.RAST.CDS.577.
- ATP + D-Fructose 6-phosphate → ADP + D-Fructose 1,6-bisphosphate + H+ in the cytosol. Phosphofructokinase (EC 2.7.1.11), no gene assigned.
- D-Fructose 1,6-bisphosphate ⇌ Dihydroxyacetone phosphate + Glyceraldehyde 3-phosphate in the cytosol. Fructose-Bisphosphate Aldolase (EC 4.1.2.13), no gene assigned.
- Dihydroxyacetone phosphate ⇌ Glyceraldehyde 3-phosphate in the cytosol. Triose-Phosphate Isomerase (EC 5.3.1.1), encoded by Limosilactobacillus_mucosae_MAG_01__testmultiplegenomes.RAST.CDS.688.
- Glyceraldehyde 3-phosphate + NAD+ + phosphate ⇌ 3-Phospho-D-glyceroyl phosphate + H+ + NADH in the cytosol. Glyceraldehyde-3-Phosphate Dehydrogenase (EC 1.2.1.12, 1.2.1.59), encoded by Limosilactobacillus_mucosae_MAG_01__testmultiplegenomes.RAST.CDS.686.
- 3-Phospho-D-glyceroyl phosphate + H2O → 3-Phospho-D-glycerate + H+ + phosphate in the cytosol. Acylphosphatase (EC 3.6.1.7), encoded by Limosilactobacillus_mucosae_MAG_01__testmultiplegenomes.RAST.CDS.450.
- 3-Phospho-D-glycerate + ATP ⇌ 3-Phospho-D-glyceroyl phosphate + ADP in the cytosol. Phosphoglycerate Kinase (EC 2.7.2.3), encoded by Limosilactobacillus_mucosae_MAG_01__testmultiplegenomes.RAST.CDS.687.
- D-Glycerate 2-phosphate ⇌ 3-Phospho-D-glycerate in the cytosol. Phosphoglycerate Mutase (EC 5.4.2.1, 5.4.2.11, 5.4.2.12), no gene assigned.
- D-Glucose 1-phosphate ⇌ D-Glucose 6-phosphate in the cytosol. Phosphoglucomutase (EC 5.4.2.2, 5.4.2.5, 5.4.2.8), encoded by Limosilactobacillus_mucosae_MAG_01__testmultiplegenomes.RAST.CDS.157.
- beta D-Glucose 1-phosphate ⇌ beta-D-glucose 6-phosphate in the cytosol. phosphoglucomutase, encoded by Limosilactobacillus_mucosae_MAG_01__testmultiplegenomes.RAST.CDS.282.

Genes: Limosilactobacillus_mucosae_MAG_01__testmultiplegenomes.RAST.CDS.450, Limosilactobacillus_mucosae_MAG_01__testmultiplegenomes.RAST.CDS.55, Limosilactobacillus_mucosae_MAG_01__testmultiplegenomes.RAST.CDS.689, Limosilactobacillus_mucosae_MAG_01__testmultiplegenomes.RAST.CDS.577, Limosilactobacillus_mucosae_MAG_01__testmultiplegenomes.RAST.CDS.686, Limosilactobacillus_mucosae_MAG_01__testmultiplegenomes.RAST.CDS.650, Limosilactobacillus_mucosae_MAG_01__testmultiplegenomes.RAST.CDS.159, Limosilactobacillus_mucosae_MAG_01__testmultiplegenomes.RAST.CDS.504, Limosilactobacillus_mucosae_MAG_01__testmultiplegenomes.RAST.CDS.687, Limosilactobacillus_mucosae_MAG_01__testmultiplegenomes.RAST.CDS.157, Limosilactobacillus_mucosae_MAG_01__testmultiplegenomes.RAST.CDS.282, Limosilactobacillus_mucosae_MAG_01__testmultiplegenomes.RAST.CDS.688